A KEGG organism pathway
Organism: Lactococcus lactis subsp. cremoris SK11 (Prokaryotes > Bacteria > Bacilli > Lactococcus)
Derived from the reference map by orthology, which does not show that the pathway is active here.

Genes:
* LACR_2407: Preprotein translocase subunit SecE [K03073]
* LACR_1014: Preprotein translocase subunit SecG [K03075]
* LACR_2381: protein translocase subunit secY/sec61 alpha [K03076]
* LACR_2436: protein translocase subunit yajC [K03210]
* LACR_0588: Preprotein translocase subunit YidC [K03217]
* LACR_0130: Preprotein translocase subunit YidC [K03217]
* LACR_0101: protein translocase subunit secA [K03070; EC 7.4.2.8]
* LACR_1725: signal recognition particle subunit FFH/SRP54 (srp54) [K03106; EC 3.6.5.4]

This pathway is Bacterial secretion system - Lactococcus lactis subsp. cremoris SK11.
KEGG pathway llc03070
Class: Environmental Information Processing > Membrane transport
